Propanoate metabolism in Enterococcus faecalis str Symbioflor 1
Subsystem of AGORA2 Enterococcus faecalis str Symbioflor 1, a genome-scale metabolic model of Enterococcus faecalis str Symbioflor 1, version 2.01. It holds 9 reactions and 15 genes.

1. 2-Hydroxybutyrate:NAD+ Oxidoreductase (2HBO), EC 1.1.1.27
   2-Hydroxybutyrate + NAD+ <=> 2-Oxobutanoate + H+ + NADH  (cytosol)
   Genes: WP_002389708.1 or EFS1_RS02560 or WP_002356251.1 or EFS1_RS00980

2. 2-Oxobutanoate formate lyase (OBTFL), EC 2.3.1.54
   2-Oxobutanoate + CoA => Formate + Propanoyl-CoA  (cytosol)
   Genes: EFS1_RS07115

3. Phosphate acetyltransferase (PTA2), EC 2.3.1.8
   phosphate + Propanoyl-CoA => CoA + Propanoyl phosphate  (cytosol)
   Genes: EFS1_RS03995 or WP_002355836.1

4. Propionate kinase (PPAKr), EC 2.7.2.1
   ADP + Propanoyl phosphate <=> ATP + Propionate  (cytosol)
   Genes: WP_002357064.1 or EFS1_RS08765

5. S 2 Methyl 3 oxopropanoyl CoA pyruvate carboxyltransferase (PYRCT)
   (S)-methylmalonyl-CoA(5-) + Pyruvate <=> Oxaloacetate + Propanoyl-CoA  (cytosol)
   Genes: WP_002357411.1 or EFS1_RS07620

6. Malonyl CoA pyruvate carboxytransferase (MALCOAPYRCT)
   Malonyl-CoA + Pyruvate <=> Acetyl-CoA + Oxaloacetate  (cytosol)
   Genes: WP_002357411.1 or EFS1_RS07620

7. Acetoacetyl Coenzyme A:Acetate Coa-Transferase (AACOAT), EC 6.2.1.16
   Acetoacetate + ATP + CoA => Acetoacetyl-CoA + AMP + Diphosphate  (cytosol)
   Genes: EFS1_RS01805 and unknown gene

8. ATP:branched-chain-fatty-acid 1-phosphotransferase (BFAPT)
   ATP + H+ + Isobutyrate, 2-Methylpropanoate <=> 2-Methylpropanoyl phosphate + ADP  (cytosol)
   Genes: WP_002389687.1

9. 3-Oxopropanoate:NADP+ oxidoreductase (decarboxylating, CoA-acetylating) (MMSAD5)
   CoA + 3-oxopropanoate + NADP+ <=> H+ + Malonyl-CoA + NADPH  (cytosol)
   Genes: EFS1_RS05255 or WP_002381968.1